Vitamin B12 metabolism in Neisseria mucosa ATCC 25996
Subsystem of AGORA 1.03 Neisseria mucosa ATCC 25996, a genome-scale metabolic model of Neisseria mucosa ATCC 25996. It holds 14 reactions and 6 genes.

1. Cobinamide adenyltransferase (CBIAT), EC 2.5.1.17
   ATP + Cobinamide + H+ ⇌ Adenosyl cobinamide + triphosphate(5-)  (cytosol)
   Genes: g.2185.peg.1175

2. Adenosyl cobinamide kinase (ADOCBIK), EC 2.7.1.156
   Adenosyl cobinamide + ATP → Adenosyl cobinamide phosphate + ADP + H+  (cytosol)
   Genes: unknown gene

3. Adenosyl cobinamide phosphate guanyltransferase (ACBIPGT), EC 2.7.7.62
   Adenosyl cobinamide phosphate + GTP + H+ → Adenosine-GDP-cobinamide + Diphosphate  (cytosol)
   Genes: unknown gene

4. Adenosylcobalamin 5-phosphate synthase (ADOCBLS), EC 2.7.8.26
   Adenosine-GDP-cobinamide + N1-(alpha-D-ribosyl)-5,6-dimethylbenzimidazole → Adenosylcobalamin + GMP + H+  (cytosol)
   Genes: unknown gene

5. precorrin-8X methylmutase (CPC8MM), EC 5.4.99.60
   cobalt-precorrin 8 ⇌ Cobyrinate  (cytosol)
   Genes: g.2185.peg.552

6. Oxygen Independent coproporphyrinogen-III oxidase (CPPPGO2), EC 1.3.98.3, 1.3.99.22
   2 S-Adenosyl-L-methionine + Coproporphyrinogen III → 2 CO2 + 2 5-Deoxyadenosine + 2 L-methionine + Protoporphyrinogen IX  (cytosol)
   Genes: g.2185.peg.444

7. cob(II)yrinic acid a,c-diamide reductase (CYRDAR)
   2 Cob(II)yrinate a,c diamide + NADH → 2 Cob(I)yrinate a,c diamide + H+ + NAD+  (cytosol)
   Genes: 546266.6.peg.2005

8. cob(I)yrinic acid a,c-diamide adenosyltransferase (CYRDAAT), EC 2.5.1.17
   ATP + Cob(I)yrinate a,c diamide + H+ → Adenosyl cobyrinate diamide + triphosphate(5-)  (cytosol)
   Genes: 546266.6.peg.2005

9. precorrin-8X methylmutase (PC8XM), EC 5.4.99.61
   H+ + Precorrin 8 → Hydrogenobyrinate  (cytosol)
   Genes: g.2185.peg.552

10. alpha-ribazole 5-phosphate phosphatase (RZ5PP), EC 3.1.3.73
   N1-(5-Phospho-alpha-D-ribosyl)-5,6-dimethylbenzimidazole + H2O → phosphate + N1-(alpha-D-ribosyl)-5,6-dimethylbenzimidazole  (cytosol)
   Genes: unknown gene

11. sirohydrochlorin ferrochelatase (SHCHF), EC 4.99.1.4
   Fe2+ + sirohydrochlorin → 3 H+ + Siroheme  (cytosol)
   Genes: g.2185.peg.361

12. S adenosyl L methionine uroporphyrinogen III C methyltransferase (UPP3MT3)
   S-Adenosyl-L-methionine + Uroporphyrinogen III ⇌ S-Adenosyl-L-homocysteine + H+ + Precorrin 1  (cytosol)
   Genes: g.2185.peg.361

13. S adenosyl L methionine precorrin 1 C methyltransferase (P1CM)
   S-Adenosyl-L-methionine + Precorrin 1 ⇌ S-Adenosyl-L-homocysteine + dihydrosirohydrochlorin  (cytosol)
   Genes: g.2185.peg.361

14. sirohydrochlorin cobaltochelatase (SHCHCC), EC 4.99.1.3
   Co2+ + dihydrosirohydrochlorin → cobalt-precorrin 2 + 3 H+  (cytosol)
   Genes: 546266.6.peg.1044

Genes: g.2185.peg.1175, g.2185.peg.552, g.2185.peg.444, 546266.6.peg.2005, g.2185.peg.361, 546266.6.peg.1044